One subsystem of Path2Models BMID000000140641, a genome-scale metabolic model of Acinetobacter baumannii MDR-ZJ06: 5 reactions and 4 genes.
The model assigns no subsystems; reactions are grouped by the KEGG pathway of their KEGG reaction, so a group may be only a fragment of its pathway. Arrows are two-way because the pipeline did not curate directions.

1. 5,10-Methylenetetrahydrofolate:glycine hydroxymethyltransferase, EC 2.1.2.1
   (6R)-5,10-methylenetetrahydrofolate + H2O + glycine <-> L-serine + (6S)-5,6,7,8-tetrahydrofolate  (intracellular)
   Genes: ABZJ_02699
   KEGG R00945

2. (5-Glutamyl)-peptide:amino-acid 5-glutamyltransferase, EC 2.3.2.2
   H2O + gamma-Glutamyl-beta-cyanoalanine <-> H(+) + 3-cyano-L-alaninate + L-glutamate  (intracellular)
   Genes: ABZJ_00902
   KEGG R03970

3. gamma-Glutamyl-beta-aminopropiononitrile amidohydrolase, EC 2.3.2.2
   H2O + gamma-glutamyl-beta-aminopropiononitrile <-> β-aminopropionitrile + L-glutamate  (intracellular)
   Genes: ABZJ_00902
   KEGG R03971

4. L-Asparagine amidohydrolase, EC 3.5.1.1, 3.5.1.38, 3.5.5.4
   NH4(+) + L-aspartate(1-) <-> L-asparagine zwitterion + H2O  (intracellular)
   Genes: ABZJ_00465 or ABZJ_01665
   KEGG R00485

5. L-aspartate:ammonia ligase (AMP-forming), EC 6.3.1.1, 6.3.5.4
   H(+) + diphosphate(3-) + AMP + L-asparagine zwitterion <-> NH4(+) + ATP + L-aspartate(1-)  (intracellular)
   Genes: ABZJ_00465 or ABZJ_01665
   KEGG R00483

Genes: ABZJ_00465, ABZJ_01665, ABZJ_02699, ABZJ_00902

Subsystem: Cyanoamino acid metabolism